One subsystem of model_updatedBiggDatabase (BioSystemsUM/bit-analysis), a genome-scale metabolic model of an organism or community that the file does not name: 750 reactions and 64 genes (part 2 of 4).
The model file names no subsystems; reactions are grouped by the subsystem or pathway that their identifiers have in BiGG, VMH, KEGG or MetaCyc, so a group may be only a fragment of its pathway.

188. xyl D e⇌xyl D c
   xyl D e D-Xylose [extracellular space] <-> xyl D c D-Xylose [cytosol]

189. ala D p+h p→ala D c+h c
   ala D p D-Alanine [periplasm] + h p H+ [periplasm] -> h c H+ [cytosol] + ala D c D-Alanine [cytosol]
   Genes: YP_177734 or NP_216220 or YP_177718 or YP_177863

190. 23dappa p+h p→23dappa c+h c
   h p H+ [periplasm] + 23dappa p 2,3-diaminopropionate [periplasm] -> h c H+ [cytosol] + 23dappa c 2,3-diaminopropionate [cytosol]

191. melib c+h p→h c+melib p
   melib c Melibiose C12H22O11 [cytosol] + h p H+ [periplasm] -> h c H+ [cytosol] + melib p Melibiose C12H22O11 [periplasm]
   Genes: NP_214705

192. atp c+coa c+h p+ocdca p→amp c+h c+ppi c+stcoa c
   h p H+ [periplasm] + ocdca p Octadecanoate (n-C18:0) [periplasm] + atp c ATP C10H12N5O13P3 [cytosol] + coa c Coenzyme A [cytosol] -> amp c AMP C10H12N5O7P [cytosol] + h c H+ [cytosol] + ppi c Diphosphate [cytosol] + stcoa c Stearoyl-CoA (n-C18:0CoA) [cytosol]
   Genes: NP_214633 or NP_215701 or NP_215722 or NP_214728 or NP_218023 or NP_216037 or YP_177983 or NP_214784 or NP_216900 or NP_218343 or NP_215574 or YP_177686 or NP_218078 or NP_214680 or NP_215943 or NP_217446 or NP_217457 or NP_217466 or NP_217021 or NP_217605

193. 2.0h p+mal L p→2.0h c+mal L c
   2 h p H+ [periplasm] + mal L p L-Malate [periplasm] -> 2 h c H+ [cytosol] + mal L c L-Malate [cytosol]
   Genes: NP_216959

194. h p+ser D p→h c+ser D c
   ser D p D-Serine [periplasm] + h p H+ [periplasm] -> h c H+ [cytosol] + ser D c D-Serine [cytosol]
   Genes: YP_177734 or NP_216220 or YP_177718 or YP_177863

195. gly p+h p→gly c+h c
   gly p Glycine [periplasm] + h p H+ [periplasm] -> h c H+ [cytosol] + gly c Glycine [cytosol]
   Genes: YP_177734 or NP_216220 or YP_177718 or YP_177863

196. ca2 c+h p→h c+ca2 p
   ca2 c Calcium [cytosol] + h p H+ [periplasm] -> h c H+ [cytosol] + ca2 p Calcium [periplasm]
   Genes: NP_216123

197. lcts c+h p→h c+lcts p
   lcts c Lactose C12H22O11 [cytosol] + h p H+ [periplasm] -> h c H+ [cytosol] + lcts p Lactose C12H22O11 [periplasm]
   Genes: NP_214705

198. h p+mmet p→h c+mmet c
   h p H+ [periplasm] + mmet p S-Methyl-L-methionine [periplasm] -> mmet c S-Methyl-L-methionine [cytosol] + h c H+ [cytosol]
   Genes: NP_216836 or YP_177734 or YP_177718 or YP_177863

199. 2.0h p+mal D p→2.0h c+mal D c
   mal D p D-Malate [periplasm] + 2 h p H+ [periplasm] -> 2 h c H+ [cytosol] + mal D c D-Malate [cytosol]
   Genes: NP_216959

200. h p+skm p→h c+skm c
   skm p Shikimate [periplasm] + h p H+ [periplasm] -> h c H+ [cytosol] + skm c Shikimate [cytosol]
   Genes: NP_215716

201. asp L p+h p→asp L c+h c
   asp L p L-Aspartate [periplasm] + h p H+ [periplasm] -> h c H+ [cytosol] + asp L c L-Aspartate [cytosol]
   Genes: NP_216959

202. atp c+coa c+h p+ttdcea p→amp c+h c+ppi c+tdecoa c
   ttdcea p Tetradecenoate (n-C14:1) [periplasm] + h p H+ [periplasm] + atp c ATP C10H12N5O13P3 [cytosol] + coa c Coenzyme A [cytosol] -> amp c AMP C10H12N5O7P [cytosol] + tdecoa c Tetradecenoyl-CoA (n-C14:1CoA) [cytosol] + h c H+ [cytosol] + ppi c Diphosphate [cytosol]
   Genes: NP_214633 or NP_215701 or NP_215722 or NP_214728 or NP_218023 or NP_216037 or YP_177983 or NP_214784 or NP_216900 or NP_218343 or NP_215574 or YP_177686 or NP_218078 or NP_214680 or NP_215943 or NP_217446 or NP_217457 or NP_217466 or NP_217021 or NP_217605

203. ala B p+h p→ala B c+h c
   ala B p Beta-Alanine [periplasm] + h p H+ [periplasm] -> ala B c Beta-Alanine [cytosol] + h c H+ [cytosol]
   Genes: YP_177734 or NP_216220 or YP_177718 or YP_177863

204. cobalt2 c+h p→h c+cobalt2 p
   cobalt2 c Co2+ [cytosol] + h p H+ [periplasm] -> h c H+ [cytosol] + cobalt2 p Co2+ [periplasm]
   Genes: NP_216541

205. nadh c+nadp c+2.0h p→2.0h c+nad c+nadph c, EC 1.6.1.1
   nadh c Nicotinamide adenine dinucleotide - reduced [cytosol] + nadp c Nicotinamide adenine dinucleotide phosphate [cytosol] + 2 h p H+ [periplasm] -> 2 h c H+ [cytosol] + nadph c Nicotinamide adenine dinucleotide phosphate - reduced [cytosol] + nad c Nicotinamide adenine dinucleotide [cytosol]

206. atp c+coa c+h p+octa p→amp c+h c+occoa c+ppi c
   h p H+ [periplasm] + atp c ATP C10H12N5O13P3 [cytosol] + coa c Coenzyme A [cytosol] + octa p Octanoate (n-C8:0) [periplasm] -> amp c AMP C10H12N5O7P [cytosol] + h c H+ [cytosol] + occoa c Octanoyl-CoA (n-C8:0CoA) [cytosol] + ppi c Diphosphate [cytosol]
   Genes: NP_214633 or NP_215701 or NP_215722 or NP_214728 or NP_218023 or NP_216037 or YP_177983 or NP_214784 or NP_216900 or NP_218343 or NP_215574 or YP_177686 or NP_218078 or NP_214680 or NP_215943 or NP_217446 or NP_217457 or NP_217466 or NP_217021 or NP_217605

207. thym c+h p→h c+thym p
   thym c Thymine C5H6N2O2 [cytosol] + h p H+ [periplasm] -> h c H+ [cytosol] + thym p Thymine C5H6N2O2 [periplasm]

208. atp c+coa c+dca p+h p→amp c+dcacoa c+h c+ppi c
   dca p Decanoate (n-C10:0) [periplasm] + h p H+ [periplasm] + atp c ATP C10H12N5O13P3 [cytosol] + coa c Coenzyme A [cytosol] -> amp c AMP C10H12N5O7P [cytosol] + h c H+ [cytosol] + ppi c Diphosphate [cytosol] + dcacoa c Decanoyl-CoA (n-C10:0CoA) [cytosol]
   Genes: NP_214633 or NP_215701 or NP_215722 or NP_214728 or NP_218023 or NP_216037 or YP_177983 or NP_214784 or NP_216900 or NP_218343 or NP_215574 or YP_177686 or NP_218078 or NP_214680 or NP_215943 or NP_217446 or NP_217457 or NP_217466 or NP_217021 or NP_217605

209. no2 c+no3 p→no3 c+no2 p
   no3 p Nitrate [periplasm] + no2 c Nitrite [cytosol] -> no2 p Nitrite [periplasm] + no3 c Nitrate [cytosol]
   Genes: NP_216845 or NP_214781 or NP_214775

210. no2 c+h e→h c+no2 e
   h e H+ [extracellular space] + no2 c Nitrite [cytosol] -> h c H+ [cytosol] + no2 e Nitrite [extracellular space]
   Genes: NP_216253

211. h e+pala e→h c+pala c
   h e H+ [extracellular space] + pala e Palatinose C12H22O11 [extracellular space] -> h c H+ [cytosol] + pala c Palatinose C12H22O11 [cytosol]

212. met L c+h e→h c+met L e
   h e H+ [extracellular space] + met L c L-Methionine [cytosol] -> h c H+ [cytosol] + met L e L-Methionine [extracellular space]

213. atp c+h2o c+met L e→adp c+h c+met L c+pi c
   met L e L-Methionine [extracellular space] + atp c ATP C10H12N5O13P3 [cytosol] + h2o c H2O H2O [cytosol] -> pi c Phosphate [cytosol] + adp c ADP C10H12N5O10P2 [cytosol] + h c H+ [cytosol] + met L c L-Methionine [cytosol]

214. asp L e+h e→asp L c+h c
   h e H+ [extracellular space] + asp L e L-Aspartate [extracellular space] -> h c H+ [cytosol] + asp L c L-Aspartate [cytosol]
   Genes: YP_177718

215. h e+2pg e→2pg c+h c
   h e H+ [extracellular space] + 2pg e D-Glycerate 2-phosphate [extracellular space] -> h c H+ [cytosol] + 2pg c D-Glycerate 2-phosphate [cytosol]

216. h e+mn2 e→h c+mn2 c
   h e H+ [extracellular space] + mn2 e Manganese [extracellular space] -> h c H+ [cytosol] + mn2 c Manganese [cytosol]
   Genes: YP_177767

217. h e+ribflv e→h c+ribflv c
   h e H+ [extracellular space] + ribflv e Riboflavin C17H20N4O6 [extracellular space] -> h c H+ [cytosol] + ribflv c Riboflavin C17H20N4O6 [cytosol]

218. ribflv c⇌ribflv m
   ribflv c Riboflavin C17H20N4O6 [cytosol] <-> ribflv m Riboflavin C17H20N4O6 [mitochondria]

219. cgly e+h e→cgly c+h c
   h e H+ [extracellular space] + cgly e Cys Gly C5H10N2O3S [extracellular space] -> h c H+ [cytosol] + cgly c Cys Gly C5H10N2O3S [cytosol]

220. din e+h e→din c+h c
   h e H+ [extracellular space] + din e Deoxyinosine [extracellular space] -> h c H+ [cytosol] + din c Deoxyinosine [cytosol]

221. h e+glx e→glx c+h c
   h e H+ [extracellular space] + glx e Glyoxylate [extracellular space] -> h c H+ [cytosol] + glx c Glyoxylate [cytosol]

222. glx c⇌glx x
   glx c Glyoxylate [cytosol] <-> glx x Glyoxylate [peroxisome/glyoxysome]

223. h e+so4 e→h c+so4 c
   so4 e Sulfate [extracellular space] + h e H+ [extracellular space] -> h c H+ [cytosol] + so4 c Sulfate [cytosol]
   Genes: NP_216255 or NP_216223

224. duri e+h e→duri c+h c
   h e H+ [extracellular space] + duri e Deoxyuridine [extracellular space] -> h c H+ [cytosol] + duri c Deoxyuridine [cytosol]

225. h e+melib e→h c+melib c
   melib e Melibiose C12H22O11 [extracellular space] + h e H+ [extracellular space] -> h c H+ [cytosol] + melib c Melibiose C12H22O11 [cytosol]

226. h e+k e→h c+k c
   h e H+ [extracellular space] + k e Potassium [extracellular space] -> h c H+ [cytosol] + k c Potassium [cytosol]

227. h e+3pg e→3pg c+h c
   h e H+ [extracellular space] + 3pg e 3-Phospho-D-glycerate [extracellular space] -> h c H+ [cytosol] + 3pg c 3-Phospho-D-glycerate [cytosol]

228. h e+ins e→h c+ins c
   h e H+ [extracellular space] + ins e Inosine [extracellular space] -> h c H+ [cytosol] + ins c Inosine [cytosol]

229. h e+3amba e→h c+3amba c
   h e H+ [extracellular space] + 3amba e 3 aminobutanoic acid C4H9NO2 [extracellular space] -> h c H+ [cytosol] + 3amba c 3 aminobutanoic acid C4H9NO2 [cytosol]
   Genes: YP_177734 or YP_177718 or YP_177863

230. gsn e+h e→gsn c+h c
   h e H+ [extracellular space] + gsn e Guanosine [extracellular space] -> h c H+ [cytosol] + gsn c Guanosine [cytosol]

231. fru e+h e→fru c+h c
   fru e D-Fructose [extracellular space] + h e H+ [extracellular space] -> fru c D-Fructose [cytosol] + h c H+ [cytosol]
   Genes: NP_217848

232. h e+xyl D e→h c+xyl D c
   h e H+ [extracellular space] + xyl D e D-Xylose [extracellular space] -> h c H+ [cytosol] + xyl D c D-Xylose [cytosol]
   Genes: NP_217848

233. h e+tre e→h c+tre c
   tre e Trehalose [extracellular space] + h e H+ [extracellular space] -> h c H+ [cytosol] + tre c Trehalose [cytosol]

234. h e+rib D e→h c+rib D c
   h e H+ [extracellular space] + rib D e D-Ribose [extracellular space] -> h c H+ [cytosol] + rib D c D-Ribose [cytosol]

235. fadh2 c+2.0h e+mqn7 c→fad c+2.0h c+mql7 c
   mqn7_c_Menaquinone 7 C46H64O2 [cytosol] + 2 h e H+ [extracellular space] + fadh2 c Flavin adenine dinucleotide reduced [cytosol] -> 2 h c H+ [cytosol] + fad c Flavin adenine dinucleotide oxidized [cytosol] + mql7_c_Menaquinol 7 C46H66O2 [cytosol]

236. h e+pro L e→h c+pro L c
   pro L e L-Proline [extracellular space] + h e H+ [extracellular space] -> h c H+ [cytosol] + pro L c L-Proline [cytosol]
   Genes: YP_177734 or NP_216220 or YP_177718 or YP_177863

237. pro L c⇌pro L m
   pro L c L-Proline [cytosol] <-> pro L m L-Proline [mitochondria]

238. h e+rmn e→h c+rmn c
   h e H+ [extracellular space] + rmn e L-Rhamnose [extracellular space] -> h c H+ [cytosol] + rmn c L-Rhamnose [cytosol]

239. h e+nmn e→h c+nmn c
   nmn e NMN C11H14N2O8P [extracellular space] + h e H+ [extracellular space] -> nmn c NMN C11H14N2O8P [cytosol] + h c H+ [cytosol]

240. cd2 c+h e+k e→h c+k c+cd2 e
   h e H+ [extracellular space] + cd2 c Cadmium [cytosol] + k e Potassium [extracellular space] -> h c H+ [cytosol] + k c Potassium [cytosol] + cd2 e Cadmium [extracellular space]
   Genes: NP_216541

241. h e+phe L e→h c+phe L c
   h e H+ [extracellular space] + phe L e L-Phenylalanine [extracellular space] -> h c H+ [cytosol] + phe L c L-Phenylalanine [cytosol]

242. h e+his L e→h c+his L c
   h e H+ [extracellular space] + his L e L-Histidine [extracellular space] -> h c H+ [cytosol] + his L c L-Histidine [cytosol]
   Genes: NP_216836 or YP_177734 or YP_177718 or YP_177863

243. h e+mal D e→h c+mal D c
   h e H+ [extracellular space] + mal D e D-Malate [extracellular space] -> h c H+ [cytosol] + mal D c D-Malate [cytosol]

244. h e+hxan e→h c+hxan c
   hxan e Hypoxanthine [extracellular space] + h e H+ [extracellular space] -> h c H+ [cytosol] + hxan c Hypoxanthine [cytosol]

245. fum e+h e→fum c+h c
   fum e Fumarate [extracellular space] + h e H+ [extracellular space] -> h c H+ [cytosol] + fum c Fumarate [cytosol]
   Genes: NP_216959

246. h e+sucr e→h c+sucr c
   sucr e Sucrose C12H22O11 [extracellular space] + h e H+ [extracellular space] -> sucr_c_Sucrose C12H22O11 [cytosol] + h c H+ [cytosol]

247. gal e+h e→gal c+h c
   h e H+ [extracellular space] + gal e D-Galactose [extracellular space] -> h c H+ [cytosol] + gal c D-Galactose [cytosol]
   Genes: NP_217848

248. cytd e+h e→cytd c+h c
   h e H+ [extracellular space] + cytd e Cytidine [extracellular space] -> h c H+ [cytosol] + cytd c Cytidine [cytosol]

249. h e+dextrin e→h c+dextrin c
   dextrin e Dextrin C12H20O10 [extracellular space] + h e H+ [extracellular space] -> dextrin c Dextrin C12H20O10 [cytosol] + h c H+ [cytosol]

250. h e+man e→h c+man c
   man e D-Mannose [extracellular space] + h e H+ [extracellular space] -> man c D-Mannose [cytosol] + h c H+ [cytosol]
   Genes: NP_217848

251. dgsn e+h e→dgsn c+h c
   dgsn e Deoxyguanosine [extracellular space] + h e H+ [extracellular space] -> h c H+ [cytosol] + dgsn c Deoxyguanosine [cytosol]

252. adn e+h e→adn c+h c
   h e H+ [extracellular space] + adn e Adenosine [extracellular space] -> h c H+ [cytosol] + adn c Adenosine [cytosol]

253. acnam e+h e→acnam c+h c
   h e H+ [extracellular space] + acnam e N-Acetylneuraminate [extracellular space] -> h c H+ [cytosol] + acnam c N-Acetylneuraminate [cytosol]

254. ade e+h e→ade c+h c
   h e H+ [extracellular space] + ade e Adenine [extracellular space] -> ade c Adenine [cytosol] + h c H+ [cytosol]

255. h e+ser L e→h c+ser L c
   h e H+ [extracellular space] + ser L e L-Serine [extracellular space] -> h c H+ [cytosol] + ser L c L-Serine [cytosol]
   Genes: YP_177718

256. dad 2 e+h e→dad 2 c+h c
   h e H+ [extracellular space] + dad 2 e Deoxyadenosine [extracellular space] -> h c H+ [cytosol] + dad 2 c Deoxyadenosine [cytosol]

257. h e+thymd e→h c+thymd c
   thymd e Thymidine C10H14N2O5 [extracellular space] + h e H+ [extracellular space] -> thymd c Thymidine C10H14N2O5 [cytosol] + h c H+ [cytosol]

258. dcyt e+h e→dcyt c+h c
   h e H+ [extracellular space] + dcyt e Deoxycytidine [extracellular space] -> h c H+ [cytosol] + dcyt c Deoxycytidine [cytosol]

259. acmana e+h e→acmana c+h c
   acmana e N-Acetyl-D-mannosamine [extracellular space] + h e H+ [extracellular space] -> acmana c N-Acetyl-D-mannosamine [cytosol] + h c H+ [cytosol]

260. h e+ppa e→h c+ppa c
   h e H+ [extracellular space] + ppa e Propionate (n-C3:0) [extracellular space] -> h c H+ [cytosol] + ppa c Propionate (n-C3:0) [cytosol]

261. h e+tyr L e→h c+tyr L c
   h e H+ [extracellular space] + tyr L e L-Tyrosine [extracellular space] -> tyr L c L-Tyrosine [cytosol] + h c H+ [cytosol]

262. h e+glu D e→glu D c+h c
   h e H+ [extracellular space] + glu D e D-Glutamate [extracellular space] -> h c H+ [cytosol] + glu D c D-Glutamate [cytosol]

263. pep c+galt e→galt1p c+pyr c
   galt e Galactitol [extracellular space] + pep c Phosphoenolpyruvate [cytosol] -> galt1p c Galactitol 1-phosphate [cytosol] + pyr c Pyruvate [cytosol]

264. ump c⇌ump n
   ump c UMP C9H11N2O9P [cytosol] <-> ump n UMP C9H11N2O9P [nucleus]

265. gam6p e⇌gam6p c
   gam6p e D-Glucosamine 6-phosphate [extracellular space] <-> gam6p c D-Glucosamine 6-phosphate [cytosol]

266. atp c+h2o c+buts e→adp c+h c+pi c+buts c
   buts e Butanesulfonate C4H9O3S [extracellular space] + atp c ATP C10H12N5O13P3 [cytosol] + h2o c H2O H2O [cytosol] -> pi c Phosphate [cytosol] + adp c ADP C10H12N5O10P2 [cytosol] + h c H+ [cytosol] + buts c Butanesulfonate C4H9O3S [cytosol]

267. atp c+h2o c+ala L his L e→adp c+h c+pi c+ala L his L c
   ala L his L e Ala His C9H14N4O3 [extracellular space] + atp c ATP C10H12N5O13P3 [cytosol] + h2o c H2O H2O [cytosol] -> pi c Phosphate [cytosol] + adp c ADP C10H12N5O10P2 [cytosol] + h c H+ [cytosol] + ala L his L c Ala His C9H14N4O3 [cytosol]

268. co2 c⇌co2 g
   co2 c CO2 CO2 [cytosol] <-> co2 g CO2 CO2 [golgi apparatus]

269. atp c+h2o c+pgp140 c→adp c+h c+pi c+pgp140 p
   pgp140 c Phosphatidylglycerophosphate (ditetradecanoyl, n-C14:0) [cytosol] + atp c ATP C10H12N5O13P3 [cytosol] + h2o c H2O H2O [cytosol] -> pi c Phosphate [cytosol] + adp c ADP C10H12N5O10P2 [cytosol] + h c H+ [cytosol] + pgp140 p Phosphatidylglycerophosphate (ditetradecanoyl, n-C14:0) [periplasm]
   Genes: NP_215789

270. 3gmp_e⇌
   3gmp e Guanosine 3 phosphate C10H12N5O8P [extracellular space] -> 3gmp_e_Guanosine 3 phosphate C10H12N5O8P_C10H12N5O8P [outside]

271. 4abutn c⇌4abutn m
   4abutn c 4-Aminobutanal [cytosol] <-> 4abutn m 4-Aminobutanal [mitochondria]

272. ribflv_e⇌
   ribflv e Riboflavin C17H20N4O6 [extracellular space] <-> ribflv_e_Riboflavin C17H20N4O6_C17H20N4O6 [outside]

273. sula_e⇌
   sula e Sulfoacetate C2H2O5S [extracellular space] -> sula_e_Sulfoacetate C2H2O5S_C2H2O5S [outside]

274. lipt_e⇌
   lipt e Lipoate C8H13O2S2 [extracellular space] -> lipt_e_Lipoate C8H13O2S2_C8H13O2S2 [outside]

275. pa SC c⇌pa SC m
   pa SC c Phosphatidate yeast specific C3540H6544O800P100 [cytosol] <-> pa SC m Phosphatidate yeast specific C3540H6544O800P100 [mitochondria]

276. pe SC c⇌pe SC m
   pe SC c Phosphatidylethanolamine yeast specific C3740H7244N100O800P100 [cytosol] <-> pe SC m Phosphatidylethanolamine yeast specific C3740H7244N100O800P100 [mitochondria]

277. abt e←abt c
   abt c L Arabinitol C5H12O5 [cytosol] -> abt e L Arabinitol C5H12O5 [extracellular space]

278. abt_e⇌
   abt e L Arabinitol C5H12O5 [extracellular space] -> abt_e_L Arabinitol C5H12O5_C5H12O5 [outside]

279. atp c+h2o c+pgp120 c→adp c+h c+pi c+pgp120 p
   pgp120 c Phosphatidylglycerophosphate (didodecanoyl, n-C12:0) [cytosol] + atp c ATP C10H12N5O13P3 [cytosol] + h2o c H2O H2O [cytosol] -> pi c Phosphate [cytosol] + adp c ADP C10H12N5O10P2 [cytosol] + h c H+ [cytosol] + pgp120 p Phosphatidylglycerophosphate (didodecanoyl, n-C12:0) [periplasm]
   Genes: NP_215789

280. nac e⇌nac c
   nac e Nicotinate [extracellular space] <-> nac c Nicotinate [cytosol]

281. atp c+h2o c+gly met L e→adp c+h c+pi c+gly met L c
   gly met L e Gly Met C7H14N2O3S [extracellular space] + atp c ATP C10H12N5O13P3 [cytosol] + h2o c H2O H2O [cytosol] -> pi c Phosphate [cytosol] + adp c ADP C10H12N5O10P2 [cytosol] + h c H+ [cytosol] + gly met L c Gly Met C7H14N2O3S [cytosol]

282. atp c+h2o c+fecrm p→adp c+fecrm c+h c+pi c, EC 3.6.3.34
   fecrm p Ferrichrome [periplasm] + atp c ATP C10H12N5O13P3 [cytosol] + h2o c H2O H2O [cytosol] -> pi c Phosphate [cytosol] + adp c ADP C10H12N5O10P2 [cytosol] + h c H+ [cytosol] + fecrm c Ferrichrome [cytosol]

283. atp c+h2o c+mn2 e→adp c+h c+mn2 c+pi c, EC 3.6.3.35
   mn2 e Manganese [extracellular space] + atp c ATP C10H12N5O13P3 [cytosol] + h2o c H2O H2O [cytosol] -> pi c Phosphate [cytosol] + adp c ADP C10H12N5O10P2 [cytosol] + h c H+ [cytosol] + mn2 c Manganese [cytosol]

284. gthrd_e⇌
   gthrd e Reduced glutathione [extracellular space] -> gthrd_e_Reduced glutathione_C10H16N3O6S [outside]

285. ps SC c⇌ps SC m
   ps SC c Phosphatidylserine yeast specific C3840H7144N100O1000P100 [cytosol] <-> ps SC m Phosphatidylserine yeast specific C3840H7144N100O1000P100 [mitochondria]

286. atp c+h2o c+LalaDgluMdapDala p→LalaDgluMdapDala c+adp c+h c+pi c
   LalaDgluMdapDala p L-alanine-D-glutamate-meso-2,6-diaminoheptanedioate-D-alanine [periplasm] + atp c ATP C10H12N5O13P3 [cytosol] + h2o c H2O H2O [cytosol] -> pi c Phosphate [cytosol] + adp c ADP C10H12N5O10P2 [cytosol] + h c H+ [cytosol] + LalaDgluMdapDala c L-alanine-D-glutamate-meso-2,6-diaminoheptanedioate-D-alanine [cytosol]

287. dmso_e⇌
   dmso e Dimethyl sulfoxide [extracellular space] -> dmso_e_Dimethyl sulfoxide_C2H6OS [outside]

288. xan e⇌xan c
   xan e Xanthine [extracellular space] <-> xan c Xanthine [cytosol]

289. atp c+h2o c+g3pi p→adp c+g3pi c+h c+pi c
   atp c ATP C10H12N5O13P3 [cytosol] + h2o c H2O H2O [cytosol] + g3pi p Sn-Glycero-3-phospho-1-inositol [periplasm] -> pi c Phosphate [cytosol] + adp c ADP C10H12N5O10P2 [cytosol] + h c H+ [cytosol] + g3pi c Sn-Glycero-3-phospho-1-inositol [cytosol]

290. 3ump_e⇌
   3ump e 3 UMP C9H11N2O9P [extracellular space] -> 3ump_e_3 UMP C9H11N2O9P_C9H11N2O9P [outside]

291. L alagly e⇌
   L alagly e L alanylglycine C5H10N2O3 [extracellular space] -> L_alagly_e_L alanylglycine C5H10N2O3_C5H10N2O3 [outside]

292. atp c+h2o c+cbi p→adp c+cbi c+h c+pi c, EC 3.6.3.33
   cbi p Cobinamide [periplasm] + atp c ATP C10H12N5O13P3 [cytosol] + h2o c H2O H2O [cytosol] -> pi c Phosphate [cytosol] + adp c ADP C10H12N5O10P2 [cytosol] + h c H+ [cytosol] + cbi c Cobinamide [cytosol]

293. fe3_e⇌
   fe3 e Iron (Fe3+) [extracellular space] <-> fe3_e_Iron (Fe3+)_Fe [outside]

294. atp c+h2o c+gly pro L e→adp c+h c+pi c+gly pro L c
   gly pro L e Gly pro L C7H12N2O3 [extracellular space] + atp c ATP C10H12N5O13P3 [cytosol] + h2o c H2O H2O [cytosol] -> pi c Phosphate [cytosol] + adp c ADP C10H12N5O10P2 [cytosol] + h c H+ [cytosol] + gly pro L c Gly pro L C7H12N2O3 [cytosol]

295. istnt_e⇌
   istnt e Isethionate C2H5O4S [extracellular space] -> istnt_e_Isethionate C2H5O4S_C2H5O4S [outside]

296. atp c+h2o c+gly asn L e→adp c+h c+pi c+gly asn L c
   gly asn L e Gly asn L C6H11N3O4 [extracellular space] + atp c ATP C10H12N5O13P3 [cytosol] + h2o c H2O H2O [cytosol] -> pi c Phosphate [cytosol] + gly asn L c Gly asn L C6H11N3O4 [cytosol] + adp c ADP C10H12N5O10P2 [cytosol] + h c H+ [cytosol]

297. atp c+h2o c+gbbtn e→adp c+gbbtn c+h c+pi c
   gbbtn e Gamma-butyrobetaine [extracellular space] + atp c ATP C10H12N5O13P3 [cytosol] + h2o c H2O H2O [cytosol] -> gbbtn c Gamma-butyrobetaine [cytosol] + pi c Phosphate [cytosol] + adp c ADP C10H12N5O10P2 [cytosol] + h c H+ [cytosol]

298. thiog_e⇌
   thiog e Thioglycolate C2H3O2S [extracellular space] -> thiog_e_Thioglycolate C2H3O2S_C2H3O2S [outside]

299. atp c+h2o c+gal p→adp c+gal c+h c+pi c, EC 3.6.3.17
   gal p D-Galactose [periplasm] + atp c ATP C10H12N5O13P3 [cytosol] + h2o c H2O H2O [cytosol] -> pi c Phosphate [cytosol] + adp c ADP C10H12N5O10P2 [cytosol] + h c H+ [cytosol] + gal c D-Galactose [cytosol]

300. metox_e⇌
   metox e L Methionine S oxide C5H11NO3S [extracellular space] -> metox_e_L Methionine S oxide C5H11NO3S_C5H11NO3S [outside]

301. atp c+h2o c+cellb e→adp c+h c+pi c+cellb c
   cellb e Cellobiose [extracellular space] + atp c ATP C10H12N5O13P3 [cytosol] + h2o c H2O H2O [cytosol] -> pi c Phosphate [cytosol] + adp c ADP C10H12N5O10P2 [cytosol] + h c H+ [cytosol] + cellb c Cellobiose [cytosol]

302. atp c+h2o c+so4 p→adp c+h c+pi c+so4 c, EC 3.6.3.25
   so4 p Sulfate [periplasm] + atp c ATP C10H12N5O13P3 [cytosol] + h2o c H2O H2O [cytosol] -> pi c Phosphate [cytosol] + adp c ADP C10H12N5O10P2 [cytosol] + h c H+ [cytosol] + so4 c Sulfate [cytosol]

303. glyc3p_e⇌
   glyc3p e Glycerol 3-phosphate [extracellular space] -> glyc3p_e_Glycerol 3-phosphate_C3H7O6P [outside]

304. 12dgr140 p→12dgr140 c
   12dgr140 p 1,2-Diacyl-sn-glycerol (ditetradecanoyl, n-C14:0) [periplasm] -> 12dgr140 c 1,2-Diacyl-sn-glycerol (ditetradecanoyl, n-C14:0) [cytosol]

305. acald e⇌acald c
   acald e Acetaldehyde [extracellular space] <-> acald c Acetaldehyde [cytosol]

306. arbt_e⇌
   arbt e Arbutin C12H16O7 [extracellular space] -> arbt_e_Arbutin C12H16O7_C12H16O7 [outside]

307. atp c+h2o c+mobd e→adp c+h c+mobd c+pi c, EC 3.6.3.29
   mobd e Molybdate [extracellular space] + atp c ATP C10H12N5O13P3 [cytosol] + h2o c H2O H2O [cytosol] -> pi c Phosphate [cytosol] + adp c ADP C10H12N5O10P2 [cytosol] + h c H+ [cytosol] + mobd c Molybdate [cytosol]

308. ahcys c⇌ahcys n
   ahcys c S-Adenosyl-L-homocysteine [cytosol] <-> ahcys n S-Adenosyl-L-homocysteine [nucleus]

309. djenk_e⇌
   djenk e Djenkolate C7H14N2O4S2 [extracellular space] -> djenk_e_Djenkolate C7H14N2O4S2_C7H14N2O4S2 [outside]

310. starch_e⇌
   starch e Starch C12H20O10 [extracellular space] -> starch_e_Starch C12H20O10_C12H20O10 [outside]

311. 12dgr180 p→12dgr180 c
   12dgr180 p 1,2-Diacyl-sn-glycerol (dioctadecanoyl, n-C18:0) [periplasm] -> 12dgr180 c 1,2-Diacyl-sn-glycerol (dioctadecanoyl, n-C18:0) [cytosol]

312. dgdp c⇌dgdp n
   dgdp c DGDP C10H12N5O10P2 [cytosol] <-> dgdp n DGDP C10H12N5O10P2 [nucleus]

313. dhor S c⇌dhor S n
   dhor S c (S)-Dihydroorotate [cytosol] <-> dhor S n (S)-Dihydroorotate [nucleus]

314. atp c+h2o c+ala L gln L e→adp c+h c+pi c+ala L gln L c
   ala L gln L e Ala Gln C8H15N3O4 [extracellular space] + atp c ATP C10H12N5O13P3 [cytosol] + h2o c H2O H2O [cytosol] -> pi c Phosphate [cytosol] + adp c ADP C10H12N5O10P2 [cytosol] + h c H+ [cytosol] + ala L gln L c Ala Gln C8H15N3O4 [cytosol]

315. atp c+h2o c+g3pe p→adp c+g3pe c+h c+pi c
   atp c ATP C10H12N5O13P3 [cytosol] + h2o c H2O H2O [cytosol] + g3pe p Sn-Glycero-3-phosphoethanolamine [periplasm] -> pi c Phosphate [cytosol] + adp c ADP C10H12N5O10P2 [cytosol] + h c H+ [cytosol] + g3pe c Sn-Glycero-3-phosphoethanolamine [cytosol]

316. halipa_e⇌
   halipa e Hepta-acylated KDO(2)-lipid (A) [extracellular space] -> halipa_e_Hepta-acylated KDO(2)-lipid (A)_C126H226N2O40P2 [outside]

317. atp c+h2o c+malthx p→adp c+h c+malthx c+pi c
   malthx p Maltohexaose [periplasm] + atp c ATP C10H12N5O13P3 [cytosol] + h2o c H2O H2O [cytosol] -> pi c Phosphate [cytosol] + adp c ADP C10H12N5O10P2 [cytosol] + h c H+ [cytosol] + malthx c Maltohexaose [cytosol]

318. ppa_e⇌
   ppa e Propionate (n-C3:0) [extracellular space] -> ppa_e_Propionate (n-C3:0)_C3H5O2 [outside]

319. glyc2p_e⇌
   glyc2p e Glycerol 2-phosphate [extracellular space] -> glyc2p_e_Glycerol 2-phosphate_C3H7O6P [outside]

320. atp c+h2o c+cys D p→adp c+cys D c+h c+pi c
   cys D p D-Cysteine [periplasm] + atp c ATP C10H12N5O13P3 [cytosol] + h2o c H2O H2O [cytosol] -> pi c Phosphate [cytosol] + adp c ADP C10H12N5O10P2 [cytosol] + h c H+ [cytosol] + cys D c D-Cysteine [cytosol]

321. gdp c⇌gdp n
   gdp c GDP C10H12N5O11P2 [cytosol] <-> gdp n GDP C10H12N5O11P2 [nucleus]

322. 4h2oglt c⇌4h2oglt m
   4h2oglt c 4 Hydroxy 2 oxoglutarate C5H4O6 [cytosol] <-> 4h2oglt m 4 Hydroxy 2 oxoglutarate C5H4O6 [mitochondria]

323. ttc c→ttc x
   ttc c Tetracosanoate n C240 C24H47O2 [cytosol] -> ttc x Tetracosanoate n C240 C24H47O2 [peroxisome/glyoxysome]
   Genes: NP_215722

324. atp c+h2o c+pg161 c→adp c+h c+pi c+pg161 p
   pg161 c Phosphatidylglycerol (dihexadec-9-enoyl, n-C16:1) [cytosol] + atp c ATP C10H12N5O13P3 [cytosol] + h2o c H2O H2O [cytosol] -> pi c Phosphate [cytosol] + adp c ADP C10H12N5O10P2 [cytosol] + pg161 p Phosphatidylglycerol (dihexadec-9-enoyl, n-C16:1) [periplasm] + h c H+ [cytosol]
   Genes: NP_215789

325. ade c←ade m
   ade m Adenine [mitochondria] -> ade c Adenine [cytosol]

326. sucr_e⇌
   sucr e Sucrose C12H22O11 [extracellular space] -> sucr_e_Sucrose C12H22O11_C12H22O11 [outside]

327. 2pg_e⇌
   2pg e D-Glycerate 2-phosphate [extracellular space] -> 2pg_e_D-Glycerate 2-phosphate_C3H4O7P [outside]

328. h2o e⇌h2o c
   h2o e H2O H2O [extracellular space] <-> h2o c H2O H2O [cytosol]

329. raffin_e⇌
   raffin e Raffinose C18H32O16 [extracellular space] -> raffin_e_Raffinose C18H32O16_C18H32O16 [outside]

330. n2o_e⇌
   n2o e Nitrous oxide [extracellular space] -> n2o_e_Nitrous oxide_N2O [outside]

331. atp c+h2o c+hg2 c→adp c+h c+pi c+hg2 p
   atp c ATP C10H12N5O13P3 [cytosol] + h2o c H2O H2O [cytosol] + hg2 c Mercury charged 2 Hg [cytosol] -> pi c Phosphate [cytosol] + adp c ADP C10H12N5O10P2 [cytosol] + h c H+ [cytosol] + hg2 p Mercury charged 2 Hg [periplasm]
   Genes: NP_217787 or NP_215985 or NP_214617 or NP_214606 or NP_218260

332. ergtetrol c⇌ergtetrol r
   ergtetrol c Ergosta 5 7 22 24 28 tetraen 3beta ol C28H42O [cytosol] <-> ergtetrol r Ergosta 5 7 22 24 28 tetraen 3beta ol C28H42O [endoplasmic reticulum]

333. atp c+h2o c+cpgn p→adp c+cpgn c+h c+pi c
   cpgn p Coprogen [periplasm] + atp c ATP C10H12N5O13P3 [cytosol] + h2o c H2O H2O [cytosol] -> pi c Phosphate [cytosol] + adp c ADP C10H12N5O10P2 [cytosol] + h c H+ [cytosol] + cpgn c Coprogen [cytosol]

334. atp c+h2o c+pa120 c→adp c+h c+pi c+pa120 p
   pa120 c 1,2-didodecanoyl-sn-glycerol 3-phosphate [cytosol] + atp c ATP C10H12N5O13P3 [cytosol] + h2o c H2O H2O [cytosol] -> pi c Phosphate [cytosol] + adp c ADP C10H12N5O10P2 [cytosol] + h c H+ [cytosol] + pa120 p 1,2-didodecanoyl-sn-glycerol 3-phosphate [periplasm]
   Genes: NP_215789

335. atp c+h2o c+ferrich e→adp c+h c+pi c+ferrich c
   ferrich_e_Ferrichrome C24H38FeN9O11 [extracellular space] + atp c ATP C10H12N5O13P3 [cytosol] + h2o c H2O H2O [cytosol] -> pi c Phosphate [cytosol] + adp c ADP C10H12N5O10P2 [cytosol] + h c H+ [cytosol] + ferrich_c_Ferrichrome C24H38FeN9O11 [cytosol]

336. hxa_e⇌
   hxa e Hexanoate (n-C6:0) [extracellular space] -> hxa_e_Hexanoate (n-C6:0)_C6H11O2 [outside]

337. atp c+h2o c+chols e→adp c+h c+pi c+chols c
   chols e Choline sulfate [extracellular space] + atp c ATP C10H12N5O13P3 [cytosol] + h2o c H2O H2O [cytosol] -> pi c Phosphate [cytosol] + adp c ADP C10H12N5O10P2 [cytosol] + h c H+ [cytosol] + chols c Choline sulfate [cytosol]

338. pe SC c⇌pe SC g
   pe SC c Phosphatidylethanolamine yeast specific C3740H7244N100O800P100 [cytosol] <-> pe SC g Phosphatidylethanolamine yeast specific C3740H7244N100O800P100 [golgi apparatus]

339. feoxam_e⇌
   feoxam e Generic ferrioxamine-Fe-III [extracellular space] -> feoxam_e_Generic ferrioxamine-Fe-III_C25H46FeN6O8 [outside]

340. atp c+h2o c+feoxam p→adp c+feoxam c+h c+pi c
   feoxam p Generic ferrioxamine-Fe-III [periplasm] + atp c ATP C10H12N5O13P3 [cytosol] + h2o c H2O H2O [cytosol] -> pi c Phosphate [cytosol] + adp c ADP C10H12N5O10P2 [cytosol] + h c H+ [cytosol] + feoxam c Generic ferrioxamine-Fe-III [cytosol]

341. 2mcit c⇌2mcit m
   2mcit c 2-Methylcitrate [cytosol] <-> 2mcit m 2-Methylcitrate [mitochondria]

342. eths_e⇌
   eths e Ethanesulfonate C2H5O3S [extracellular space] -> eths_e_Ethanesulfonate C2H5O3S_C2H5O3S [outside]

343. aso3 c+atp c+h2o c→adp c+h c+pi c+aso3 p, EC 3.6.3.16
   aso3 c Arsenite [cytosol] + atp c ATP C10H12N5O13P3 [cytosol] + h2o c H2O H2O [cytosol] -> pi c Phosphate [cytosol] + adp c ADP C10H12N5O10P2 [cytosol] + h c H+ [cytosol] + aso3 p Arsenite [periplasm]
   Genes: NP_217200

344. atp c+cu2 c+h2o c→adp c+h c+pi c+cu2 e, EC 3.6.3.4
   cu2 c Copper [cytosol] + atp c ATP C10H12N5O13P3 [cytosol] + h2o c H2O H2O [cytosol] -> pi c Phosphate [cytosol] + adp c ADP C10H12N5O10P2 [cytosol] + h c H+ [cytosol] + cu2 e Copper [extracellular space]
   Genes: NP_215484 or NP_214617 or NP_214606 or NP_218260

345. ttdcea c→ttdcea x
   ttdcea c Tetradecenoate (n-C14:1) [cytosol] -> ttdcea x Tetradecenoate (n-C14:1) [peroxisome/glyoxysome]

346. gthox e⇌gthox c
   gthox e Oxidized glutathione [extracellular space] <-> gthox c Oxidized glutathione [cytosol]

347. gly asp L e⇌
   gly asp L e Gly asp L C6H9N2O5 [extracellular space] -> gly_asp__L_e_Gly asp L C6H9N2O5_C6H9N2O5 [outside]

348. atp c+h2o c+g3ps p→adp c+g3ps c+h c+pi c
   g3ps p Glycerophosphoserine [periplasm] + atp c ATP C10H12N5O13P3 [cytosol] + h2o c H2O H2O [cytosol] -> pi c Phosphate [cytosol] + adp c ADP C10H12N5O10P2 [cytosol] + g3ps c Glycerophosphoserine [cytosol] + h c H+ [cytosol]

349. atp c+cu c+h2o c→adp c+h c+pi c+cu p, EC 3.6.3.54
   cu c Cu+ [cytosol] + atp c ATP C10H12N5O13P3 [cytosol] + h2o c H2O H2O [cytosol] -> pi c Phosphate [cytosol] + adp c ADP C10H12N5O10P2 [cytosol] + h c H+ [cytosol] + cu p Cu+ [periplasm]
   Genes: NP_214617 or NP_214606

350. h2s_e⇌
   h2s e Hydrogen sulfide [extracellular space] -> h2s_e_Hydrogen sulfide_H2S [outside]

351. acgal1p_e⇌
   acgal1p e N-Acetyl-D-galactosamine 1-phosphate [extracellular space] -> acgal1p_e_N-Acetyl-D-galactosamine 1-phosphate_C8H14NO9P [outside]

352. atp c+h2o c+pg141 c→adp c+h c+pi c+pg141 p
   pg141 c Phosphatidylglycerol (ditetradec-7-enoyl, n-C14:1) [cytosol] + atp c ATP C10H12N5O13P3 [cytosol] + h2o c H2O H2O [cytosol] -> pi c Phosphate [cytosol] + adp c ADP C10H12N5O10P2 [cytosol] + h c H+ [cytosol] + pg141 p Phosphatidylglycerol (ditetradec-7-enoyl, n-C14:1) [periplasm]
   Genes: NP_215789

353. nmn_e⇌
   nmn e NMN C11H14N2O8P [extracellular space] -> nmn_e_NMN C11H14N2O8P_C11H14N2O8P [outside]

354. dextrin_e⇌
   dextrin e Dextrin C12H20O10 [extracellular space] -> dextrin_e_Dextrin C12H20O10_C12H20O10 [outside]

355. h2o c+nmn p→h c+ncam c+r5p c, EC 3.2.2.14
   nmn p NMN C11H14N2O8P [periplasm] + h2o c H2O H2O [cytosol] -> ncam c Nicotinamide [cytosol] + r5p c Alpha-D-Ribose 5-phosphate [cytosol] + h c H+ [cytosol]

356. lanth_e⇌
   lanth e Lanthionine C6H12N2O4S [extracellular space] -> lanth_e_Lanthionine C6H12N2O4S_C6H12N2O4S [outside]

357. atp c+h2o c+progly p→adp c+h c+pi c+progly c
   progly p L-Prolinylglycine [periplasm] + atp c ATP C10H12N5O13P3 [cytosol] + h2o c H2O H2O [cytosol] -> pi c Phosphate [cytosol] + adp c ADP C10H12N5O10P2 [cytosol] + h c H+ [cytosol] + progly c L-Prolinylglycine [cytosol]

358. gal1p_e⇌
   gal1p e Alpha-D-Galactose 1-phosphate [extracellular space] -> gal1p_e_Alpha-D-Galactose 1-phosphate_C6H11O9P [outside]

359. atp c+h2o c+pgp160 c→adp c+h c+pi c+pgp160 p
   pgp160 c Phosphatidylglycerophosphate (dihexadecanoyl, n-C16:0) [cytosol] + atp c ATP C10H12N5O13P3 [cytosol] + h2o c H2O H2O [cytosol] -> pi c Phosphate [cytosol] + adp c ADP C10H12N5O10P2 [cytosol] + h c H+ [cytosol] + pgp160 p Phosphatidylglycerophosphate (dihexadecanoyl, n-C16:0) [periplasm]
   Genes: NP_215789

360. dhap m→dhap c
   dhap m Dihydroxyacetone phosphate [mitochondria] -> dhap c Dihydroxyacetone phosphate [cytosol]

361. chols_e⇌
   chols e Choline sulfate [extracellular space] -> chols_e_Choline sulfate_C5H13NO4S [outside]

362. hdca_e⇌
   hdca e Hexadecanoate (n-C16:0) [extracellular space] -> hdca_e_Hexadecanoate (n-C16:0)_C16H31O2 [outside] Closed in the default model.

363. atp c+h2o c+pgp180 c→adp c+h c+pi c+pgp180 p
   pgp180 c Phosphatidylglycerophosphate (dioctadecanoyl, n-C18:0) [cytosol] + atp c ATP C10H12N5O13P3 [cytosol] + h2o c H2O H2O [cytosol] -> pi c Phosphate [cytosol] + adp c ADP C10H12N5O10P2 [cytosol] + h c H+ [cytosol] + pgp180 p Phosphatidylglycerophosphate (dioctadecanoyl, n-C18:0) [periplasm]
   Genes: NP_215789

364. 13BDglcn_e⇌
   13BDglcn e 1 3 beta D Glucan C6H10O5 [extracellular space] -> 13BDglcn_e_1 3 beta D Glucan C6H10O5_C6H10O5 [outside]

365. atp c+h2o c+sula e→adp c+h c+pi c+sula c
   sula e Sulfoacetate C2H2O5S [extracellular space] + atp c ATP C10H12N5O13P3 [cytosol] + h2o c H2O H2O [cytosol] -> pi c Phosphate [cytosol] + adp c ADP C10H12N5O10P2 [cytosol] + h c H+ [cytosol] + sula c Sulfoacetate C2H2O5S [cytosol]

366. atp c+cd2 c+h2o c→adp c+h c+pi c+cd2 e, EC 3.6.3.3, 3.6.3.46
   cd2 c Cadmium [cytosol] + atp c ATP C10H12N5O13P3 [cytosol] + h2o c H2O H2O [cytosol] -> pi c Phosphate [cytosol] + adp c ADP C10H12N5O10P2 [cytosol] + h c H+ [cytosol] + cd2 e Cadmium [extracellular space]
   Genes: NP_217787 or NP_215985 or NP_216508 or NP_218260

367. pap_e⇌
   pap e Adenosine 3',5'-bisphosphate [extracellular space] -> pap_e_Adenosine 3',5'-bisphosphate_C10H11N5O10P2 [outside]

Subsystem: Transport